AGORA2 Escherichia coli O157 H7 str Sakai: Histidine metabolism
Organism: Escherichia coli O157 H7 str Sakai
11 reactions and 8 genes.

- ATP + 5-Phospho-alpha-D-ribose 1-diphosphate => Diphosphate + 1-(5-Phosphoribosyl)-ATP in the cytosol. ATP phosphoribosyltransferase (EC 2.4.2.17), encoded by 386585.9.2955_1.peg.
- H2O + 1-(5-Phosphoribosyl)-ATP => H+ + Diphosphate + 1-(5-Phosphoribosyl)-AMP in the cytosol. phosphoribosyl-ATP pyrophosphatase (EC 3.6.1.31), encoded by 386585.9.2962_5_4.peg.
- H2O + 1-(5-Phosphoribosyl)-AMP => 1-(5-Phosphoribosyl)-5-[(5-phosphoribosylamino)methylideneamino]imidazole-4-carboxamide in the cytosol. phosphoribosyl-AMP cyclohydrolase (EC 3.5.4.19), encoded by 386585.9.2962_5_4.peg.
- 1-(5-Phosphoribosyl)-5-[(5-phosphoribosylamino)methylideneamino]imidazole-4-carboxamide <=> 5-[(5-phospho-1-deoxyribulos-1-ylamino)methylideneamino]-1-(5-phosphoribosyl)imidazole-4-carboxamide in the cytosol. 1-(5-phosphoribosyl)-5-[(5-phosphoribosylamino)methylideneamino)imidazole-4-carboxamide isomerase (EC 5.3.1.16), encoded by 386585.9.2960_6.peg.
- L-glutamine + 5-[(5-phospho-1-deoxyribulos-1-ylamino)methylideneamino]-1-(5-phosphoribosyl)imidazole-4-carboxamide => 5-Amino-1-(5-Phospho-D-ribosyl)imidazole-4-carboxamide + D-erythro-1-(Imidazol-4-yl)glycerol 3-phosphate + L-glutamate + H+ in the cytosol. Imidazole-glycerol-3-phosphate synthase (EC 2.4.2.-), encoded by 386585.9.2959_7.peg.
- D-erythro-1-(Imidazol-4-yl)glycerol 3-phosphate => H2O + 3-(Imidazol-4-yl)-2-oxopropyl phosphate in the cytosol. imidazoleglycerol-phosphate dehydratase (EC 4.2.1.19), encoded by 386585.9.2958_11_8.peg.
- 2-Oxoglutarate + L-Histidinol phosphate <=> L-glutamate + 3-(Imidazol-4-yl)-2-oxopropyl phosphate in the cytosol. Histidinol-phosphate aminotransferase (EC 2.6.1.9), encoded by 386585.9.2957_9.peg.
- H2O + L-Histidinol phosphate => L-Histidinol + phosphate in the cytosol. histidinol-phosphatase (EC 3.1.3.15), encoded by 386585.9.2958_11_8.peg.
- H2O + L-Histidinol + 2 NAD+ => 3 H+ + L-histidine + 2 NADH in the cytosol. histidinol dehydrogenase (EC 1.1.1.23), encoded by 386585.9.2956_15.peg.
- L-Histidinol + NAD+ <=> H+ + L-Histidinal + NADH in the cytosol. L-histidinol:NAD+ oxidoreductase, encoded by 386585.9.peg.2956.
- H2O + L-Histidinal + NAD+ => 2 H+ + L-histidine + NADH in the cytosol. L-histidinal:NAD+ oxidoreductase, encoded by 386585.9.peg.2956.

Genes: 386585.9.2955_1.peg, 386585.9.2956_15.peg, 386585.9.peg.2956, 386585.9.2958_11_8.peg, 386585.9.2957_9.peg, 386585.9.2959_7.peg, 386585.9.2962_5_4.peg, 386585.9.2960_6.peg